Selenocompound metabolism in Staphylococcus aureus subsp. aureus 6850
Subsystem of 1392476.3 (emmamglass/PATHGENN), a genome-scale metabolic model of Staphylococcus aureus subsp. aureus 6850. It holds 7 reactions and 23 genes.
The model file names no subsystems; reactions are grouped by the subsystem or pathway that their identifiers have in BiGG, VMH, KEGG or MetaCyc, so a group may be only a fragment of its pathway.
Identifiers like elm:ELI_0642 are KEGG genes, often of other species, which seem to stand in for this genome's matching genes.

1. Hydrogen selenide:NADP+ oxidoreductase, EC 1.8.1.-, 1.8.1.9
   Selenite + 3 NADPH + 4 H+ <=> Selenide + 3 H2O + 3 NADP  (cytosol)
   Genes: elm:ELI_0642 or saue:RSAU_001350 or sphz:E3D81_00260 or kyr:CVV65_01460 or myn:MyAD_13165 or fpf:DCC35_03125 or msal:DSM43276_02439 or sau:SA0719 or tnr:Thena_0898 or rpa:RPA3954

2. Selenide,Water Dikinase, EC 2.7.9.3
   H2O + ATP + Selenide <=> Selenophosphate + Phosphate + AMP + H+  (cytosol)
   Genes: thw:BMG03_15990

3. methaneselenol:NADP+ oxidoreductase, EC 1.8.1.9
   Methylselenic acid + 2 NADPH + 3 H+ <=> Methaneselenol + 2 H2O + 2 NADP  (cytosol)
   Genes: elm:ELI_0642 or saue:RSAU_001350 or sphz:E3D81_00260 or kyr:CVV65_01460 or myn:MyAD_13165 or fpf:DCC35_03125 or msal:DSM43276_02439 or sau:SA0719 or tnr:Thena_0898 or rpa:RPA3954

4. ATP:selenate adenylyltransferase, EC 2.7.7.4
   Selenate + ATP <=> PPi + Adenylylselenate  (cytosol)
   Genes: pcay:FRD00_13355 or bju:BJ6T_83700 or aeh:Mlg_1260 or aoz:HUE56_19560 or pmob:HG718_01310 or gur:Gura_3828

5. O-phosphorylhomoserine phosphate-lyase (adding selenocysteine), EC 2.5.1.48
   O-Phosphorylhomoserine + Selenocysteine <=> Selenocystathionine + Phosphate  (cytosol)
   Genes: sau:SA0347

6. Selenocystathionine L-homocysteine-lyase (deaminating), EC 4.4.1.8
   H2O + Selenocystathionine <=> NH3 + Pyruvate + Selenohomocysteine  (cytosol)
   Genes: suf:SARLGA251_03200 or fia:NA23_01565

7. 5-methyltetrahydropteroyltri-L-glutamate:L-selenohomocysteine Se-methyltransferase, EC 2.1.1.13, 2.1.1.14
   Selenohomocysteine + 5-Methyltetrahydropteroyltri-L-glutamate <=> Selenomethionine + Tetrahydropteroyltri-L-glutamate  (cytosol)
   Genes: saue:RSAU_000301 or sagr:SAIL_20510 or daa:AKL17_2636